A KEGG organism pathway
Organism: Rickettsia felis (Prokaryotes > Bacteria > Alphaproteobacteria > Rickettsia)
Derived from the reference map by orthology, which does not show that the pathway is active here.

## Reaction sequence 1 (genes listed for only part of it)
1) Chorismate <=> 4-Hydroxybenzoate. Reaction R01302. No gene is listed for this step.
2) 4-Hydroxybenzoate + all-trans-Polyprenyl diphosphate <=> 4-Hydroxy-3-polyprenylbenzoate. all-trans-Polyprenyl diphosphate + 4-Hydroxybenzoate <=> 4-Hydroxy-3-polyprenylbenzoate + Diphosphate (R05000, EC 2.5.1.39). Catalysed by 4-hydroxybenzoate polyprenyltransferase: ubiA (RF_0231).
3) 4-Hydroxy-3-polyprenylbenzoate <=> 2-Polyprenylphenol. 2-Polyprenylphenol + CO2 <=> 4-Hydroxy-3-polyprenylbenzoate (R04985, EC 4.1.1.98). Catalysed by 4-hydroxy-3-polyprenylbenzoate decarboxylase: ubiD (RF_1299); flavin prenyltransferase: ubiX (RF_0859).
4) 2-Polyprenylphenol <=> 2-Polyprenyl-6-hydroxyphenol. Reaction R08768. No gene is listed for this step.
5) 2-Polyprenyl-6-hydroxyphenol <=> 2-Polyprenyl-6-methoxyphenol. 2-Polyprenyl-6-hydroxyphenol + S-Adenosyl-L-methionine <=> 2-Polyprenyl-6-methoxyphenol + S-Adenosyl-L-homocysteine (R08769, EC 2.1.1.222). Catalysed by 2-polyprenyl-6-hydroxyphenyl methylase / 3-demethylubiquinone-9 3-methyltransferase: ubiG (RF_0414).
6) 2-Polyprenyl-6-methoxyphenol <=> 2-Methoxy-6-all-trans-polyprenyl-1,4-benzoquinol. 2-Polyprenyl-6-methoxyphenol + Oxygen <=> 2-Methoxy-6-all-trans-polyprenyl-1,4-benzoquinol + H2O (R12658, EC 1.14.13.-). Catalysed by 2-octaprenyl-6-methoxyphenol hydroxylase: ubiH (RF_0893).
7) 2-Methoxy-6-all-trans-polyprenyl-1,4-benzoquinol <=> 5-Methoxy-2-methyl-3-(all-trans-polyprenyl)benzene-1,4-diol. S-Adenosyl-L-methionine + 2-Methoxy-6-all-trans-polyprenyl-1,4-benzoquinol <=> S-Adenosyl-L-homocysteine + 5-Methoxy-2-methyl-3-(all-trans-polyprenyl)benzene-1,4-diol (R09737, EC 2.1.1.201). Catalysed by demethylmenaquinone methyltransferase / 2-methoxy-6-polyprenyl-1,4-benzoquinol methylase: ubiE (RF_0243).
8) 5-Methoxy-2-methyl-3-(all-trans-polyprenyl)benzene-1,4-diol <=> 3-Demethylubiquinol. 5-Methoxy-2-methyl-3-(all-trans-polyprenyl)benzene-1,4-diol + Reduced acceptor + Oxygen <=> 3-Demethylubiquinol + Acceptor + H2O (R12067, EC 1.14.99.60). Catalysed by 3-demethoxyubiquinol 3-hydroxylase: coq7 (RF_1077).
9) 3-Demethylubiquinol <=> Ubiquinol. S-Adenosyl-L-methionine + 3-Demethylubiquinol <=> S-Adenosyl-L-homocysteine + Ubiquinol (R12657, EC 2.1.1.64). Catalysed by 2-polyprenyl-6-hydroxyphenyl methylase / 3-demethylubiquinone-9 3-methyltransferase: ubiG.

## Reaction sequence 2 (genes listed for only part of it)
1) L-Aspartate <=> 4-Phospho-L-aspartate. ATP + L-Aspartate <=> ADP + 4-Phospho-L-aspartate (R00480, EC 2.7.2.4). Catalysed by aspartate kinase: lysC (RF_1200).
2) 4-Phospho-L-aspartate <=> L-Aspartate 4-semialdehyde. L-Aspartate 4-semialdehyde + Orthophosphate + NADP+ <=> 4-Phospho-L-aspartate + NADPH + H+ (R02291, EC 1.2.1.11). Catalysed by aspartate-semialdehyde dehydrogenase: asd (RF_0512).
3) L-Aspartate 4-semialdehyde <=> (2S,4S)-4-Hydroxy-2,3,4,5-tetrahydrodipicolinate. L-Aspartate 4-semialdehyde + Pyruvate <=> (2S,4S)-4-Hydroxy-2,3,4,5-tetrahydrodipicolinate + H2O (R10147, EC 4.3.3.7). Catalysed by 4-hydroxy-tetrahydrodipicolinate synthase: dapA (RF_0660).
4) (2S,4S)-4-Hydroxy-2,3,4,5-tetrahydrodipicolinate <=> 2,3,4,5-Tetrahydrodipicolinate. 2,3,4,5-Tetrahydrodipicolinate + NAD+ + H2O <=> (2S,4S)-4-Hydroxy-2,3,4,5-tetrahydrodipicolinate + NADH + H+ (R04198, EC 1.17.1.8). Catalysed by 4-hydroxy-tetrahydrodipicolinate reductase: dapB (RF_1133). Alternatively: 2,3,4,5-Tetrahydrodipicolinate + NADP+ + H2O <=> (2S,4S)-4-Hydroxy-2,3,4,5-tetrahydrodipicolinate + NADPH + H+ (R04199, EC 1.17.1.8). Catalysed by 4-hydroxy-tetrahydrodipicolinate reductase: dapB.
5) 2,3,4,5-Tetrahydrodipicolinate <=> LL-2,6-Diaminoheptanedioate. Reaction R07613. No gene is listed for this step.
6) LL-2,6-Diaminoheptanedioate <=> meso-2,6-Diaminoheptanedioate (R02735, EC 5.1.1.7). Catalysed by diaminopimelate epimerase: dapF (RF_0645).
7) meso-2,6-Diaminoheptanedioate <=> L-Lysine. Reaction R00451. No gene is listed for this step.

## Reaction sequence 3 (genes listed for only part of it)
1) L-Glutamate <=> L-Glutamyl-tRNA(Glu). tRNA(Glu) + L-Glutamate + ATP <=> L-Glutamyl-tRNA(Glu) + Diphosphate + AMP (R05578, EC 6.1.1.17). Catalysed by glutamyl-tRNA synthetase: gltX2 (RF_0413), gltX1 (RF_0529).
2) L-Glutamyl-tRNA(Glu) <=> (S)-4-Amino-5-oxopentanoate. Reaction R04109. No gene is listed for this step.
3) (S)-4-Amino-5-oxopentanoate <=> 5-Aminolevulinate. Reaction R02272. No gene is listed for this step.
4) 5-Aminolevulinate <=> Porphobilinogen. 2 5-Aminolevulinate <=> Porphobilinogen + 2 H2O (R00036, EC 4.2.1.24). Catalysed by porphobilinogen synthase: hemB (RF_0856).
5) Porphobilinogen <=> Hydroxymethylbilane. 4 Porphobilinogen + H2O <=> Hydroxymethylbilane + 4 Ammonia (R00084, EC 2.5.1.61). Catalysed by hydroxymethylbilane synthase: hemC (RF_0817).
6) Hydroxymethylbilane <=> Uroporphyrinogen III. Reaction R03165. No gene is listed for this step.
7) Uroporphyrinogen III <=> Coproporphyrinogen III. Uroporphyrinogen III <=> Coproporphyrinogen III + 4 CO2 (R03197, EC 4.1.1.37). Catalysed by uroporphyrinogen decarboxylase: hemE (RF_1400).
8) Coproporphyrinogen III <=> Protoporphyrinogen IX. Coproporphyrinogen III + Oxygen <=> Protoporphyrinogen IX + 2 CO2 + 2 H2O (R03220, EC 1.3.3.3). Catalysed by coproporphyrinogen III oxidase: hemF (RF_1396).
9) Protoporphyrinogen IX => Protoporphyrin. Protoporphyrinogen IX + 3 Acceptor <=> Protoporphyrin + 3 Reduced acceptor (R12605, EC 1.3.99.-). Catalysed by protoporphyrinogen IX oxidase: RF_1398.
10) Protoporphyrin <=> Heme. Protoporphyrin + Fe2+ <=> Heme + 2 H+ (R00310, EC 4.98.1.1). Catalysed by protoporphyrin/coproporphyrin ferrochelatase: hemH (RF_1399).

## Reaction sequence 4 (genes listed for only part of it)
1) Acetyl-CoA + Oxaloacetate <=> Citrate. Citrate + CoA <=> Acetyl-CoA + H2O + Oxaloacetate (R00351, EC 2.3.3.1). Catalysed by citrate synthase: gltA (RF_1338).
2) Citrate <=> cis-Aconitate. Citrate <=> cis-Aconitate + H2O (R01325, EC 4.2.1.3). Catalysed by aconitate hydratase: acnA (RF_1264).
3) cis-Aconitate <=> Isocitrate. Isocitrate <=> cis-Aconitate + H2O (R01900, EC 4.2.1.3). Catalysed by aconitate hydratase: acnA.
4) Isocitrate <=> Glyoxylate. Reaction R00479. No gene is listed for this step.
5) Acetyl-CoA + Glyoxylate => (S)-Malate. Reaction R00472 or R00473 then R10612. No gene is listed for this step.
6) (S)-Malate <=> Oxaloacetate. (S)-Malate + NAD+ <=> Oxaloacetate + NADH + H+ (R00342, EC 1.1.1.37). Catalysed by malate dehydrogenase: mdh (RF_0590).

## Further reactions
Acetyl-CoA <=> Acetoacetyl-CoA. 2 Acetyl-CoA <=> CoA + Acetoacetyl-CoA (R00238, EC 2.3.1.9). Catalysed by acetyl-CoA C-acetyltransferase: paaJ (RF_0163).
trans-Anhydromevalonate 5-phosphate <=> Isopentenyl phosphate. trans-Anhydromevalonate 5-phosphate <=> Isopentenyl phosphate + CO2 (R12895, EC 4.1.1.126). Catalysed by flavin prenyltransferase: ubiX.
Isopentenyl diphosphate <=> Dimethylallyl diphosphate (R01123, EC 5.3.3.2). Catalysed by isopentenyl-diphosphate Delta-isomerase: fni (RF_0785).
3-Methyl-2-oxobutanoic acid <=> L-Valine. L-Valine + 2-Oxoglutarate <=> 3-Methyl-2-oxobutanoic acid + L-Glutamate (R01214, EC 2.6.1.42). Catalysed by branched-chain amino acid aminotransferase: ilvE (RF_0659).
(S)-3-Methyl-2-oxopentanoic acid <=> L-Isoleucine. L-Isoleucine + 2-Oxoglutarate <=> (S)-3-Methyl-2-oxopentanoic acid + L-Glutamate (R02199, EC 2.6.1.42). Catalysed by branched-chain amino acid aminotransferase: ilvE.
Glycine <=> L-Serine. 5,10-Methylenetetrahydrofolate + Glycine + H2O <=> Tetrahydrofolate + L-Serine (R00945, EC 2.1.2.1). Catalysed by glycine hydroxymethyltransferase: glyA (RF_1188).
Glycine <=> Ammonia. Glycine + Tetrahydrofolate + NAD+ <=> 5,10-Methylenetetrahydrofolate + Ammonia + CO2 + NADH + H+ (R01221, EC 1.4.1.27). Catalysed by dihydrolipoyl dehydrogenase: lpdA2 (RF_0807), lpdA1 (RF_1270).
Demethylmenaquinol <=> Menaquinol. Demethylmenaquinol + S-Adenosyl-L-methionine <=> Menaquinol + S-Adenosyl-L-homocysteine (R09736, EC 2.1.1.163). Catalysed by demethylmenaquinone methyltransferase / 2-methoxy-6-polyprenyl-1,4-benzoquinol methylase: ubiE.
D-Mannose 6-phosphate <=> D-Mannose 1-phosphate (R01818, EC 5.4.2.8). Catalysed by phosphomannomutase: exoC (RF_0716).
D-Mannose 1-phosphate <=> GDP-mannose. GTP + D-Mannose 1-phosphate <=> Diphosphate + GDP-mannose (R00885, EC 2.7.7.13). Catalysed by mannose-1-phosphate guanylyltransferase: manC (RF_0241).
Glycine <=> 5-Aminolevulinate. Succinyl-CoA + Glycine <=> 5-Aminolevulinate + CoA + CO2 (R00830, EC 2.3.1.37). Catalysed by 5-aminolevulinate synthase: hemA (RF_1334).
Anthraniloyl-CoA <=> 2-Methylquinolin-4-ol. Anthraniloyl-CoA + 2 Malonyl-CoA <=> 2-Methylquinolin-4-ol + 3 CO2 + 3 CoA (R12049, EC 2.3.1.-). Catalysed by acyl carrier protein: acpP (RF_1223).
Ammonia <=> L-Glutamine. ATP + L-Glutamate + Ammonia <=> ADP + Orthophosphate + L-Glutamine (R00253, EC 6.3.1.2). Catalysed by glutamine synthetase: glnA (RF_0728).
dTDP-4-dehydro-beta-L-rhamnose <=> dTDP-L-rhamnose. dTDP-L-rhamnose + NADP+ <=> dTDP-4-dehydro-beta-L-rhamnose + NADPH + H+ (R02777, EC 1.1.1.133). Catalysed by dTDP-4-dehydrorhamnose reductase: RF_0538.
Phenylpyruvate <=> L-Phenylalanine. L-Phenylalanine + 2-Oxoglutarate <=> Phenylpyruvate + L-Glutamate (R00694, EC 2.6.1.1). Catalysed by aspartate aminotransferase: aatA (RF_0074).
trans,trans-Farnesyl diphosphate <=> di-trans,poly-cis-Undecaprenyl diphosphate. trans,trans-Farnesyl diphosphate + 8 Isopentenyl diphosphate <=> di-trans,poly-cis-Undecaprenyl diphosphate + 8 Diphosphate (R06447, EC 2.5.1.31). Catalysed by undecaprenyl diphosphate synthase: uppS (RF_0656).
trans,trans-Farnesyl diphosphate <=> all-trans-Octaprenyl diphosphate. trans,trans-Farnesyl diphosphate + 5 Isopentenyl diphosphate <=> all-trans-Octaprenyl diphosphate + 5 Diphosphate (R09248, EC 2.5.1.90). Catalysed by octaprenyl-diphosphate synthase: ispB (RF_0839).
Acyl-carrier protein + Malonyl-CoA <=> Malonyl-[acyl-carrier protein]. Malonyl-CoA + Acyl-carrier protein <=> CoA + Malonyl-[acyl-carrier protein] (R01626, EC 2.3.1.39). Catalysed by [acyl-carrier-protein] S-malonyltransferase: fabD (RF_0171).
cis-beta-D-Glucosyl-2-hydroxycinnamate <=> cis-2-Hydroxycinnamate. cis-beta-D-Glucosyl-2-hydroxycinnamate + H2O <=> cis-2-Hydroxycinnamate + D-Glucose (R04998, EC 3.2.1.21). Catalysed by beta-glucosidase: RF_0203.
Malonyl-CoA <=> Dodecanoyl-[acyl-carrier protein]. Malonyl-CoA + Acetyl-CoA <=> Dodecanoyl-[acyl-carrier protein] (R11671). Catalysed by 3-oxoacyl-[acyl-carrier protein] reductase: fabG (RF_1222); enoyl-[acyl-carrier protein] reductase I: fabI (RF_0575); [acyl-carrier-protein] S-malonyltransferase: fabD.
L-Aspartate <=> Oxaloacetate. L-Aspartate + 2-Oxoglutarate <=> Oxaloacetate + L-Glutamate (R00355, EC 2.6.1.1). Catalysed by aspartate aminotransferase: aatA.
Pyruvate <=> Acetyl-CoA. Pyruvate + CoA + NAD+ <=> Acetyl-CoA + CO2 + NADH + H+ (R00209, EC 1.2.1.104). Catalysed by pyruvate dehydrogenase E1 component subunit alpha: pdhA (RF_1020); pyruvate dehydrogenase E1 component subunit beta: pdhB (RF_1019); dihydrolipoyl dehydrogenase: lpdA2, lpdA1; pyruvate dehydrogenase E2 component (dihydrolipoyllysine-residue acetyltransferase): pdhC (RF_0761).
4-Coumarate <=> 4-Hydroxystyrene. 4-Coumarate <=> 4-Hydroxystyrene + CO2 (R02952, EC 4.1.1.102). Catalysed by flavin prenyltransferase: ubiX.
L-Tyrosine <=> 3-(4-Hydroxyphenyl)pyruvate. L-Tyrosine + 2-Oxoglutarate <=> 3-(4-Hydroxyphenyl)pyruvate + L-Glutamate (R00734, EC 2.6.1.1). Catalysed by aspartate aminotransferase: aatA.
Dimethylallyl diphosphate <=> tRNA containing 6-isopentenyladenosine. Dimethylallyl diphosphate + tRNA adenine <=> Diphosphate + tRNA containing 6-isopentenyladenosine (R01122, EC 2.5.1.75). Catalysed by tRNA dimethylallyltransferase: miaA (RF_0714).
Menaquinone <=> Menaquinol. Menaquinone + H+ + NADH <=> Menaquinol + NAD+ (R02964, EC 1.6.5.2). Catalysed by NAD(P)H dehydrogenase (quinone): RF_0372.
Phylloquinol <=> Phylloquinone. Phylloquinone + NADH + H+ <=> Phylloquinol + NAD+ (R03816, EC 1.6.5.2). Catalysed by NAD(P)H dehydrogenase (quinone): RF_0372.
2-Oxoglutarate <=> Succinyl-CoA. 2-Oxoglutarate + CoA + NAD+ <=> Succinyl-CoA + CO2 + NADH + H+ (R08549, EC 1.2.1.105). Catalysed by 2-oxoglutarate dehydrogenase E1 component: sucA (RF_1092); dihydrolipoyl dehydrogenase: lpdA2, lpdA1; 2-oxoglutarate dehydrogenase E2 component (dihydrolipoamide succinyltransferase): sucB (RF_1093).
N-Acetyl-L-glutamate <=> N-Acetyl-L-glutamate 5-phosphate. ATP + N-Acetyl-L-glutamate <=> ADP + N-Acetyl-L-glutamate 5-phosphate (R02649, EC 2.7.2.8). Catalysed by acetylglutamate kinase: argB (RF_0086).
Uroporphyrinogen I <=> Coproporphyrinogen I. Uroporphyrinogen I <=> Coproporphyrinogen I + 4 CO2 (R04972, EC 4.1.1.37). Catalysed by uroporphyrinogen decarboxylase: hemE.
Heme <=> Heme O. Heme + H2O + trans,trans-Farnesyl diphosphate <=> Heme O + Diphosphate (R07411, EC 2.5.1.141). Catalysed by heme o synthase: cyoB (RF_0550).
Heme O <=> Heme A. Heme O + H2O + 2 Acceptor <=> Heme A + 2 Reduced acceptor (R07412, EC 1.17.99.9). Catalysed by heme a synthase: coxW (RF_1024).
L-Serine <=> Pyruvate. L-Serine <=> Pyruvate + Ammonia (R00220, EC 4.3.1.19). Catalysed by threonine dehydratase: tdcB (RF_0691).
2-Oxo-5-methylthiopentanoic acid <=> Homomethionine. 2-Oxo-5-methylthiopentanoic acid + L-Amino acid <=> Homomethionine + 2-Oxo acid (R08622, EC 2.6.1.-). Catalysed by branched-chain amino acid aminotransferase: ilvE.
CDP-diacylglycerol <=> Phosphatidylserine. CDP-diacylglycerol + L-Serine <=> CMP + Phosphatidylserine (R01800, EC 2.7.8.8). Catalysed by CDP-diacylglycerol---serine O-phosphatidyltransferase: pssA (RF_1045).
Phosphatidylserine <=> Phosphatidylethanolamine. Phosphatidylserine <=> Phosphatidylethanolamine + CO2 (R02055, EC 4.1.1.65). Catalysed by phosphatidylserine decarboxylase: psd (RF_1046).
Phosphatidylethanolamine <=> Phosphatidate. Phosphatidylethanolamine + H2O <=> Ethanolamine + Phosphatidate (R02051, EC 3.1.4.4). Catalysed by phospholipase D: RF_1297.
Phosphatidate <=> CDP-diacylglycerol. CTP + Phosphatidate <=> Diphosphate + CDP-diacylglycerol (R01799, EC 2.7.7.41). Catalysed by phosphatidate cytidylyltransferase: cdsA (RF_0655).
Phosphatidylcholine <=> Phosphatidate. Phosphatidylcholine + H2O <=> Phosphatidate + Choline (R01310, EC 3.1.4.4). Catalysed by phospholipase D: RF_1297.
Phosphatidate <=> 1-Acyl-sn-glycerol 3-phosphate. Phosphatidate + CoA <=> 1-Acyl-sn-glycerol 3-phosphate + Acyl-CoA (R02241, EC 2.3.1.51). Catalysed by 1-acyl-sn-glycerol-3-phosphate acyltransferase: plsC (RF_0825).
ADP <=> ATP. ATP + NDP <=> ADP + Nucleoside triphosphate (R00331, EC 2.7.4.6). Catalysed by nucleoside-diphosphate kinase: ndk (RF_0120).
sn-Glycerol 3-phosphate <=> Glycerone phosphate. sn-Glycerol 3-phosphate + NAD+ <=> Glycerone phosphate + NADH + H+ (R00842, EC 1.1.1.94). Catalysed by glycerol-3-phosphate dehydrogenase (NAD(P)+): gpsA (RF_0677).
sn-Glycerol 3-phosphate <=> Glycerone phosphate. sn-Glycerol 3-phosphate + NADP+ <=> Glycerone phosphate + NADPH + H+ (R00844, EC 1.1.1.94). Catalysed by glycerol-3-phosphate dehydrogenase (NAD(P)+): gpsA.
2-Polyprenyl-6-methoxyphenol <=> 2-Polyprenyl-6-methoxy-1,4-benzoquinone. 2-Polyprenyl-6-methoxyphenol + Oxygen <=> 2-Polyprenyl-6-methoxy-1,4-benzoquinone + H2O (R08773, EC 1.14.13.-). Catalysed by 2-octaprenyl-6-methoxyphenol hydroxylase: ubiH.
2-Polyprenyl-6-methoxy-1,4-benzoquinone <=> 2-Polyprenyl-3-methyl-6-methoxy-1,4-benzoquinone. 2-Polyprenyl-6-methoxy-1,4-benzoquinone + S-Adenosyl-L-methionine <=> 2-Polyprenyl-3-methyl-6-methoxy-1,4-benzoquinone + S-Adenosyl-L-homocysteine (R08774). Catalysed by demethylmenaquinone methyltransferase / 2-methoxy-6-polyprenyl-1,4-benzoquinol methylase: ubiE.
2-Polyprenyl-3-methyl-6-methoxy-1,4-benzoquinone <=> 2-Polyprenyl-3-methyl-5-hydroxy-6-methoxy-1,4-benzoquinone. 2-Polyprenyl-3-methyl-6-methoxy-1,4-benzoquinone + Reduced acceptor + Oxygen <=> 2-Polyprenyl-3-methyl-5-hydroxy-6-methoxy-1,4-benzoquinone + Acceptor + H2O (R08775, EC 1.14.13.-). Catalysed by 3-demethoxyubiquinol 3-hydroxylase: coq7.
D-Ribose 5-phosphate <=> 5-Phospho-alpha-D-ribose 1-diphosphate. ATP + D-Ribose 5-phosphate <=> AMP + 5-Phospho-alpha-D-ribose 1-diphosphate (R01049, EC 2.7.6.1). Catalysed by ribose-phosphate pyrophosphokinase: prs (RF_0078).
D-Ribose 5-phosphate <=> D-Ribulose 5-phosphate (R01056, EC 5.3.1.6). Catalysed by ribose 5-phosphate isomerase B: lacA (RF_0486).
2-Oxoadipate <=> Glutaryl-CoA. 2-Oxoadipate + CoA + NAD+ <=> Glutaryl-CoA + CO2 + NADH + H+ (R01933, EC 1.2.1.-). Catalysed by dihydrolipoyl dehydrogenase: lpdA2, lpdA1; 2-oxoglutarate dehydrogenase E2 component (dihydrolipoamide succinyltransferase): sucB.
Propanoyl-CoA <=> (S)-Methylmalonyl-CoA. ATP + Propanoyl-CoA + HCO3- <=> ADP + Orthophosphate + (S)-Methylmalonyl-CoA (R01859, EC 6.4.1.3). Catalysed by propionyl-CoA carboxylase alpha subunit: accC (RF_0419); propionyl-CoA carboxylase beta subunit: pccB (RF_0418).
Isocitrate <=> Oxalosuccinate. Isocitrate + NADP+ <=> Oxalosuccinate + NADPH + H+ (R01899, EC 1.1.1.42). Catalysed by isocitrate dehydrogenase: icd (RF_1015).
Oxalosuccinate <=> 2-Oxoglutarate. Oxalosuccinate <=> 2-Oxoglutarate + CO2 (R00268, EC 1.1.1.42). Catalysed by isocitrate dehydrogenase: icd.
(S)-Malate <=> Fumarate. (S)-Malate <=> Fumarate + H2O (R01082, EC 4.2.1.2). Catalysed by fumarate hydratase, class II: fumC (RF_0273).
1D-myo-Inositol 3-phosphate <=> myo-Inositol. 1D-myo-Inositol 3-phosphate + H2O <=> myo-Inositol + Orthophosphate (R01187, EC 3.1.3.25). Catalysed by myo-inositol-1(or 4)-monophosphatase: suhB (RF_1048).
Succinate <=> Succinyl-CoA. ATP + Succinate + CoA <=> ADP + Orthophosphate + Succinyl-CoA (R00405, EC 6.2.1.5). Catalysed by succinyl-CoA synthetase alpha subunit: sucD (RF_0664); succinyl-CoA synthetase beta subunit: sucC (RF_0665).
Succinate <=> Fumarate. Quinone + Succinate <=> Hydroquinone + Fumarate (R02164, EC 1.3.5.1). Catalysed by succinate dehydrogenase flavoprotein subunit: sdhA (RF_1159); succinate dehydrogenase iron-sulfur subunit: sdhB (RF_0136); succinate dehydrogenase cytochrome b subunit: sdhC (RF_1163); succinate dehydrogenase membrane anchor subunit: sdhD (RF_1161).
L-Threonine <=> 2-Oxobutanoate. L-Threonine <=> 2-Oxobutanoate + Ammonia (R00996, EC 4.3.1.19). Catalysed by threonine dehydratase: tdcB.
Fe-coproporphyrin III <=> Coproporphyrin III. Fe-coproporphyrin III + 2 H+ <=> Coproporphyrin III + Fe2+ (R11329, EC 4.99.1.9). Catalysed by protoporphyrin/coproporphyrin ferrochelatase: hemH.
AMP <=> ADP. ATP + AMP <=> 2 ADP (R00127, EC 2.7.4.3). Catalysed by adenylate kinase: adk (RF_0299).
L-Leucine <=> 4-Methyl-2-oxopentanoate. L-Leucine + 2-Oxoglutarate <=> 4-Methyl-2-oxopentanoate + L-Glutamate (R01090, EC 2.6.1.42). Catalysed by branched-chain amino acid aminotransferase: ilvE.
Apo-[acyl-carrier protein] <=> Acyl-carrier protein. CoA + Apo-[acyl-carrier protein] <=> Adenosine 3',5'-bisphosphate + Acyl-carrier protein (R01625, EC 2.7.8.7). Catalysed by holo-[acyl-carrier protein] synthase: acpS (RF_0943).
(S)-3-Hydroxybutanoyl-CoA <=> Acetoacetyl-CoA. (S)-3-Hydroxybutanoyl-CoA + NAD+ <=> Acetoacetyl-CoA + NADH + H+ (R01975, EC 1.1.1.35). Catalysed by 3-hydroxyacyl-CoA dehydrogenase / enoyl-CoA hydratase / 3-hydroxybutyryl-CoA epimerase: fadB (RF_0890).
Prunasin <=> Mandelonitrile. Prunasin + H2O <=> Mandelonitrile + D-Glucose (R02558, EC 3.2.1.21). Catalysed by beta-glucosidase: RF_0203.
Prunasin <=> Amygdalin. Prunasin + D-Glucose <=> Amygdalin + H2O (R02985, EC 3.2.1.21). Catalysed by beta-glucosidase: RF_0203.
(S)-3-Hydroxybutanoyl-CoA <=> Crotonoyl-CoA. (S)-3-Hydroxybutanoyl-CoA <=> Crotonoyl-CoA + H2O (R03026, EC 4.2.1.17). Catalysed by 3-hydroxyacyl-CoA dehydrogenase / enoyl-CoA hydratase / 3-hydroxybutyryl-CoA epimerase: fadB.
1-(5-Phospho-D-ribosyl)-5-amino-4-imidazolecarboxylate <=> 1-(5'-Phosphoribosyl)-5-amino-4-(N-succinocarboxamide)-imidazole. ATP + 1-(5-Phospho-D-ribosyl)-5-amino-4-imidazolecarboxylate + L-Aspartate <=> ADP + Orthophosphate + 1-(5'-Phosphoribosyl)-5-amino-4-(N-succinocarboxamide)-imidazole (R04591, EC 6.3.2.6). Catalysed by phosphoribosylaminoimidazole-succinocarboxamide synthase: purC (RF_0339).
(2S,3S)-3-Hydroxy-2-methylbutanoyl-CoA <=> 2-Methylacetoacetyl-CoA. (2S,3S)-3-Hydroxy-2-methylbutanoyl-CoA + NAD+ <=> 2-Methylacetoacetyl-CoA + NADH + H+ (R04203, EC 1.1.1.35). Catalysed by 3-hydroxyacyl-CoA dehydrogenase / enoyl-CoA hydratase / 3-hydroxybutyryl-CoA epimerase: fadB.
(2S,3S)-3-Hydroxy-2-methylbutanoyl-CoA <=> 2-Methylbut-2-enoyl-CoA. (2S,3S)-3-Hydroxy-2-methylbutanoyl-CoA <=> 2-Methylbut-2-enoyl-CoA + H2O (R04204, EC 4.2.1.17). Catalysed by 3-hydroxyacyl-CoA dehydrogenase / enoyl-CoA hydratase / 3-hydroxybutyryl-CoA epimerase: fadB.
2-Octaprenyl-6-methoxy-1,4-benzoquinone <=> 2-Octaprenyl-3-methyl-6-methoxy-1,4-benzoquinone. 2-Octaprenyl-6-methoxy-1,4-benzoquinone + S-Adenosyl-L-methionine <=> 2-Octaprenyl-3-methyl-6-methoxy-1,4-benzoquinone + S-Adenosyl-L-homocysteine (R04990). Catalysed by demethylmenaquinone methyltransferase / 2-methoxy-6-polyprenyl-1,4-benzoquinol methylase: ubiE.
2-Octaprenyl-3-methyl-5-hydroxy-6-methoxy-1,4-benzoquinone <=> Ubiquinone-8. 2-Octaprenyl-3-methyl-5-hydroxy-6-methoxy-1,4-benzoquinone + S-Adenosyl-L-methionine <=> Ubiquinone-8 + S-Adenosyl-L-homocysteine (R05614, EC 2.1.1.64). Catalysed by 2-polyprenyl-6-hydroxyphenyl methylase / 3-demethylubiquinone-9 3-methyltransferase: ubiG.
Enzyme N6-(dihydrolipoyl)lysine + NAD+ <=> Enzyme N6-(lipoyl)lysine + NADH + H+ (R07618, EC 1.8.1.4). Catalysed by dihydrolipoyl dehydrogenase: lpdA2, lpdA1.

## Other genes on the map
ppdK (RF_0735): Pyruvate,phosphate dikinase precursor [K01006; EC 2.7.9.1]

This pathway is Biosynthesis of secondary metabolites - Rickettsia felis.
KEGG pathway rfe01110
Class: Pathway map
